One subsystem of Generated by homology with MetaCyc database (JunGeng/Microbiota-D3), a genome-scale metabolic model of Bacteroides ovatus: 4 reactions and 5 genes.

1. formate--tetrahydrofolate ligase;formate:tetrahydrofolate ligase;formyltetrahydrofolate synthetase;formate:tetrahydropteroylpolyglutamate ligase;formate-tetrahydrofolate ligase, EC 6.3.4.3
   ATP + formate + H4PteGlun ⇌ ADP + FORMYL-THF-GLU-N + phosphate  (system)
   Genes: Bovatus_RS04440 [WP_004295785.1]
   Rhea 20224; KEGG R00943

2. methenyl tetrahydrofolate cyclohydrolase;methenyltetrahydrofolate cyclohydrolase;5,10-methenyltetrahydrofolate 5-hydrolase (decyclizing);5,10-methenyl-tetrahydropteroyl-[gamma-Glu] 5-hydrolase (decyclizing), EC 3.5.4.9
   5-10-METHENYL-THF-GLU-N + H2O ⇌ FORMYL-THF-GLU-N + H+  (system)
   Genes: Bovatus_RS13360 [WP_004296316.1] or folD [WP_004300797.1]
   Rhea 23703; KEGG R01655

3. 5,10-methylenetetrahydrofolate reductase;methylene tetrahydrofolate reductase, EC 1.5.1.20
   (-)CH2H4folate + NADH + H+ → 5-METHYL-THF-GLU-N + NAD+  (system)
   Genes: Bovatus_RS22795 [WP_004301919.1] or Bovatus_RS22800 [WP_004301920.1]
   KEGG R07168

4. NADP-dependent methylene tetrahydrofolate dehydrogenase;NADP+-dependent methylenetetrahydrofolate dehydrogenase;NADP-dependent methylenetetrahydrofolate dehydrogenase;5,10-methylenetetrahydrofolate:NADP+ oxidoreductase, EC 1.5.1.5
   (-)CH2H4folate + NADP+ ⇌ 5-10-METHENYL-THF-GLU-N + NADPH  (system)
   Genes: folD [WP_004300797.1]
   Rhea 22815; KEGG R01220

Genes: Bovatus_RS04440, Bovatus_RS22795, Bovatus_RS22800, folD, Bovatus_RS13360

Subsystem: reductive acetyl coenzyme A pathway I (homoacetogenic bacteria)